Atrazine degradation - Marinobacter sp. BSs20148
KEGG pathway mbs00791
Organism: Marinobacter sp. BSs20148 (Prokaryotes > Bacteria > other Gammaproteobacteria > Marinobacter)
Genes are placed on KEGG's reference pathway by orthology. The organism may not use every step.
Class: Metabolism > Xenobiotics biodegradation and metabolism

[Reactions]
* Urea => CO2. Urea + H2O <=> CO2 + 2 Ammonia (R00131, EC 3.5.1.5). Catalysed by urease subunit alpha: ureC (MRBBS_3024); urease subunit beta: ureB (MRBBS_3025); urease subunit gamma: ureA (MRBBS_3026).
* Urea => Urea-1-carboxylate. ATP + Urea + HCO3- <=> ADP + Orthophosphate + Urea-1-carboxylate (R00774, EC 6.3.4.6). Catalysed by urea/guanidine carboxylase: MRBBS_3240.
* Urea-1-carboxylate => CO2. Urea-1-carboxylate + H2O <=> 2 CO2 + 2 Ammonia (R00005, EC 3.5.1.54). Catalysed by allophanate hydrolase: MRBBS_3260, MRBBS_3249.
* Urea => HCO3-. Urea + 2 H2O <=> HCO3- + 2 Ammonia (R13420, EC 3.5.1.5). Catalysed by urease subunit alpha: ureC; urease subunit beta: ureB; urease subunit gamma: ureA.
* ATP + Guanidine + HCO3- <=> ADP + Orthophosphate + Carboxyguanidine (R13626, EC 6.3.4.26). Catalysed by urea/guanidine carboxylase: MRBBS_3240.
